Amino sugar and nucleotide sugar metabolism in Campylobacter jejuni subsp. jejuni M1
Subsystem of 645464.3 (emmamglass/PATHGENN), a genome-scale metabolic model of Campylobacter jejuni subsp. jejuni M1. It holds 16 reactions and 15 genes.
The model file names no subsystems; reactions are grouped by the subsystem or pathway that their identifiers have in BiGG, VMH, KEGG or MetaCyc, so a group may be only a fragment of its pathway.
The model names genes by KEGG entries, such as cju:C8J_1577. These are probably homologs, not this organism's own genes.

1. UDP-N-acetylmuramate:NADP+ oxidoreductase, EC 1.1.1.158, 1.3.1.98
   NADP + UDP-MurNAc <=> UDP-N-acetylglucosamine enolpyruvate + NADPH + H+  (cytosol)
   Genes: cju:C8J_1577

2. UDP-N-acetylmuramate:NADP+ oxidoreductase, EC 1.1.1.158, 1.3.1.98
   UDP-MurNAc + NAD <=> NADH + H+ + UDP-N-acetylglucosamine enolpyruvate  (cytosol)
   Genes: cju:C8J_1577

3. Udp-4-Amino-4,6-Dideoxy-N-Acetyl-Beta-L-Altrosamine:2-Oxoglutarate Aminotransferase, EC 2.6.1.92
   UDP-2-acetamido-4-amino-2,4,6-trideoxy-beta-L-altrose + 2-Oxoglutarate <=> UDP-2-acetamido-2,6-dideoxy-beta-L-arabino-4-hexulose + L-Glutamate  (cytosol)
   Genes: clt:CM240_1652 or cju:C8J_1237

4. acetyl-CoA:UDP-4-amino-4,6-dideoxy-N-acetyl-beta-L-altrosamine 4-N-acetyltransferase, EC 2.3.1.-, 2.3.1.202
   Acetyl-CoA + UDP-2-acetamido-4-amino-2,4,6-trideoxy-beta-L-altrose => CoA + H+ + UDP-2,4-bis(acetamido)-2,4,6-trideoxy-beta-L-altropyranose  (cytosol)
   Genes: cjm:CJM1_1285 or cju:C8J_1247

5. UDP-2,4-bis(acetamido)-2,4,6-trideoxy-beta-L-altropyranose hydrolase, EC 3.6.1.57
   UDP-2,4-bis(acetamido)-2,4,6-trideoxy-beta-L-altropyranose + H2O <=> 2,4-Bis(acetamido)-2,4,6-trideoxy-beta-L-altropyranose + UDP  (cytosol)
   Genes: cju:C8J_1245

6. phosphoenolpyruvate:2,4-bis(acetylamino)-2,4,6-trideoxy-beta-L-altropyranose transferase (phosphate-hydrolysing, 2,7-acetylamino-transfering, 2-carboxy-2-oxoethyl-forming), EC 2.5.1.97
   H2O + Phosphoenolpyruvate + 2,4-Bis(acetamido)-2,4,6-trideoxy-beta-L-altropyranose => 5,7-Bis(acetylamino)-3,5,7,9-tetradeoxy-L-glycero-alpha-L-manno-2-nonulopyranosonic acid + Phosphate  (cytosol)
   Genes: cju:C8J_1251

7. CTP:pseudaminate cytidylyltransferase, EC 2.7.7.81
   5,7-Bis(acetylamino)-3,5,7,9-tetradeoxy-L-glycero-alpha-L-manno-2-nonulopyranosonic acid + CTP => CMP-5,7-diacetamido-3,5,7,9-tetradeoxy-L-glycero-alpha-L-manno-non-2-ulopyranosonate + PPi + H+  (cytosol)
   Genes: cju:C8J_1244

8. CDP-4-dehydro-3,6-dideoxy-D-glucose:NAD+ 3-oxydoreductase, EC 1.17.1.1
   CDP-4-dehydro-3,6-dideoxy-D-glucose + H2O + NAD <=> CDP-4-dehydro-6-deoxy-D-glucose + NADH + H+  (cytosol)
   Genes: cjm:CJM1_1379

9. CDP-4-dehydro-3,6-dideoxy-D-glucose:NADP+ 3-oxydoreductase, EC 1.17.1.1
   H2O + NADP + CDP-4-dehydro-3,6-dideoxy-D-glucose <=> NADPH + H+ + CDP-4-dehydro-6-deoxy-D-glucose  (cytosol)
   Genes: cjm:CJM1_1379

10. Phosphoglucosamine Mutase, EC 5.4.2.10
   D-Glucosamine phosphate <=> D-Glucosamine1-phosphate  (cytosol)
   Genes: cju:C8J_0336

11. Glucosamine-1-Phosphate N-Acetyltransferase, EC 2.3.1.157
   D-Glucosamine1-phosphate + Acetyl-CoA => CoA + H+ + N-Acetyl-D-glucosamine1-phosphate  (cytosol)
   Genes: cju:C8J_0768

12. Udp-N-Acetylglucosamine Diphosphorylase, EC 2.7.7.23
   N-Acetyl-D-glucosamine1-phosphate + UTP <=> PPi + UDP-N-acetylglucosamine  (cytosol)
   Genes: cju:C8J_0768

13. Udp-N-Acetylglucosamine Hydro-Lyase (Inverting; Udp-2-Acetamido-2,6-Dideoxy-Beta-L-Arabino-Hexos-4-Ulose-Forming), EC 4.2.1.115
   UDP-N-acetylglucosamine => UDP-2-acetamido-2,6-dideoxy-beta-L-arabino-4-hexulose + H2O  (cytosol)
   Genes: cju:C8J_1236 or samy:DB32_004138

14. Phosphoenolpyruvate:Udp-N-Acetyl-D-Glucosamine 1-Carboxyvinyl-Transferase, EC 2.5.1.7
   UDP-N-acetylglucosamine + Phosphoenolpyruvate => UDP-N-acetylglucosamine enolpyruvate + Phosphate  (cytosol)
   Genes: cju:C8J_0805

15. CTP:N-acetylneuraminate cytidylyltransferase, EC 2.7.7.43
   5-acetamido-3,5-dideoxy-D-glycero-beta-D-galacto-non-2-ulopyranosonate + CTP => CMP-N-acetylneuraminate + PPi + H+  (cytosol)
   Genes: cji:CJSA_1085

16. Ctp:N-Glycoloylneuraminate Cytidylyltransferase, EC 2.7.7.43
   NeuNGc + CTP => CMP-NeuNGc + PPi + H+  (cytosol)
   Genes: cji:CJSA_1085